Purine catabolism in Escherichia coli W
Subsystem of AGORA2 Escherichia coli W, a genome-scale metabolic model of Escherichia coli W, version 2.01. It holds 15 reactions and 17 genes.

1. 5aizc decarboxylase, EC 4.1.1.21
   5-amino-1-(5-phospho-D-ribosyl)imidazole-4-carboxylate + H+ => 5-amino-1-(5-phospho-D-ribosyl)imidazole + CO2  (cytosol)
   Genes: (WFL_RS03035 and WFL_RS03040) or WFL_RS03035 or WFL_RS03040

2. Adenosine Deaminase, EC 3.5.4.4
   Adenosine + H2O + H+ => Inosine + Ammonium  (cytosol)
   Genes: WFL_RS09140

3. Purine-Nucleoside Phosphorylase (Inosine), EC 2.4.2.1, 2.4.2.15
   Inosine + phosphate <=> Hypoxanthine + alpha-D-Ribose 1-phosphate  (cytosol)
   Genes: WFL_RS24290

4. Purine-Nucleoside Phosphorylase (Deoxyinosine), EC 2.4.2.1, 2.4.2.4
   Deoxyinosine + phosphate <=> 2-Deoxy-D-ribose 1-phosphate + Hypoxanthine  (cytosol)
   Genes: WFL_RS24290

5. Purine-Nucleoside Phosphorylase (Deoxyadenosine), EC 2.4.2.1
   2-deoxyadenosine + phosphate <=> 2-Deoxy-D-ribose 1-phosphate + Adenine  (cytosol)
   Genes: WFL_RS24290

6. Purine-Nucleoside Phosphorylase (Deoxyguanosine), EC 2.4.2.1, 2.4.2.4
   Deoxyguanosine + phosphate <=> 2-Deoxy-D-ribose 1-phosphate + Guanine  (cytosol)
   Genes: WFL_RS24290

7. Guanine Deaminase, EC 3.5.4.3
   Guanine + H2O + H+ => Ammonium + Xanthine  (cytosol)
   Genes: WFL_RS16060

8. Xanthine phosphoribosyltransferase, reversible, EC 2.4.2.22, 2.4.2.8
   Diphosphate + Xanthosine 5-phosphate <=> 5-Phospho-alpha-D-ribose 1-diphosphate + Xanthine  (cytosol)
   Genes: WFL_RS00635 or WFL_RS01785

9. Xanthine:NAD+ Oxidoreductase, EC 1.17.1.4
   H2O + NAD+ + Xanthine => H+ + NADH + Urate  (cytosol)
   Genes: WFL_RS01835 or (WFL_RS15975 and WFL_RS15980 and WFL_RS15985)

10. Purine-Nucleoside Phosphorylase (Guanosine), EC 2.4.2.1, 2.4.2.15
   Guanosine + phosphate <=> Guanine + alpha-D-Ribose 1-phosphate  (cytosol)
   Genes: WFL_RS24290

11. adenosine hydrolase, EC 3.2.2.8
   Adenosine + H2O => Adenine + D-ribose  (cytosol)
   Genes: WFL_RS12115 or WFL_RS00150

12. allantoinase, EC 3.5.2.5
   Allantoin + H2O => allantoate + H+  (cytosol)
   Genes: WFL_RS02985

13. 5-Nucleotidase (IMP), EC 3.1.3.5, 3.1.3.99
   H2O + IMP => Inosine + phosphate  (cytosol)
   Genes: WFL_RS02835 or WFL_RS23685

14. ureidoglycolate dehydrogenase, EC 1.1.1.154
   NAD+ + (-)-Ureidoglycolate => H+ + NADH + Oxalureate  (cytosol)
   Genes: WFL_RS03010

15. (S)-urdglyc[c]:nad[c]P+ oxidoreductase, EC 1.1.1.154
   NADP+ + (-)-Ureidoglycolate <=> H+ + NADPH + Oxalureate  (cytosol)
   Genes: WFL_RS03010